filtered-Reactions.tbl (DriesClose/Validation-PaRMMoSaHN): lotaustralin degradation
Organism: an organism or community that the file does not name
15 reactions and 9 genes.

reaction | equation | compartment | EC | gene rule | PMID
cellobiose glucohydrolase | H2O + CELB → 2 beta-D-Glucose | cytosol | 3.2.1.21 | HFBJIN_19315 or HFBJIN_19500 or HFBJIN_20565 or HFBJIN_23005 or HFBJIN_23210 or HFBJIN_23570 or HFBJIN_23730 or HFBJIN_24620 or HFBJIN_25475 | -
cellobiose glucohydrolase | H2O + CELB → 2 D-Glucose | cytosol | 3.2.1.21 | HFBJIN_19315 or HFBJIN_19500 or HFBJIN_20565 or HFBJIN_23005 or HFBJIN_23210 or HFBJIN_23570 or HFBJIN_23730 or HFBJIN_24620 or HFBJIN_25475 | -
beta-glucosidase (methyl-alpha-D-glucoside) | H2O + alpha-Methyl-D-glucoside ⇌ D-Glucose + Methanol | cytosol | 3.2.1.21 | HFBJIN_19315 or HFBJIN_19500 or HFBJIN_20565 or HFBJIN_23005 or HFBJIN_23210 or HFBJIN_23570 or HFBJIN_23730 or HFBJIN_24620 or HFBJIN_25475 | -
beta-glucosidase | H2O + beta-Methylglucoside ⇌ D-Glucose + Methanol | cytosol | 3.2.1.21 | HFBJIN_19315 or HFBJIN_19500 or HFBJIN_20565 or HFBJIN_23005 or HFBJIN_23210 or HFBJIN_23570 or HFBJIN_23730 or HFBJIN_24620 or HFBJIN_25475 | -
beta-D-Glucosyl-2-coumarinate glucohydrolase | H2O + beta-D-Glucosyl-2-coumarinate → D-Glucose + 2-Coumarinate | cytosol | 3.2.1.21 | HFBJIN_19315 or HFBJIN_19500 or HFBJIN_20565 or HFBJIN_23005 or HFBJIN_23210 or HFBJIN_23570 or HFBJIN_23730 or HFBJIN_24620 or HFBJIN_25475 | -
D-Glucoside glucohydrolase | H2O + D-Glucoside → D-Glucose + ROH | cytosol | 3.2.1.21 | HFBJIN_19315 or HFBJIN_19500 or HFBJIN_20565 or HFBJIN_23005 or HFBJIN_23210 or HFBJIN_23570 or HFBJIN_23730 or HFBJIN_24620 or HFBJIN_25475 | -
Cyanoglycoside glucohydrolase | H2O + Cyanoglycoside → D-Glucose + Cyanohydrin | cytosol | 3.2.1.21 | HFBJIN_19315 or HFBJIN_19500 or HFBJIN_20565 or HFBJIN_23005 or HFBJIN_23210 or HFBJIN_23570 or HFBJIN_23730 or HFBJIN_24620 or HFBJIN_25475 | -
cellobiose glucohydrolase | H2O + beta-Cellobiose → 2 beta-D-Glucose | cytosol | 3.2.1.21 | HFBJIN_19315 or HFBJIN_19500 or HFBJIN_20565 or HFBJIN_23005 or HFBJIN_23210 or HFBJIN_23570 or HFBJIN_23730 or HFBJIN_24620 or HFBJIN_25475 | -
cellobiose glucohydrolase | H2O + alpha-Cellobiose → 2 ALPHA-D-GLUCOSE | cytosol | 3.2.1.21 | HFBJIN_19315 or HFBJIN_19500 or HFBJIN_20565 or HFBJIN_23005 or HFBJIN_23210 or HFBJIN_23570 or HFBJIN_23730 or HFBJIN_24620 or HFBJIN_25475 | -
Cyanoglycoside glucohydrolase | H2O + Cyanoglycoside → beta-D-Glucose + Cyanohydrin | cytosol | 3.2.1.21 | HFBJIN_19315 or HFBJIN_19500 or HFBJIN_20565 or HFBJIN_23005 or HFBJIN_23210 or HFBJIN_23570 or HFBJIN_23730 or HFBJIN_24620 or HFBJIN_25475 | -
Cyanoglycoside glucohydrolase | H2O + Cyanoglycoside → Cyanohydrin + ALPHA-D-GLUCOSE | cytosol | 3.2.1.21 | HFBJIN_19315 or HFBJIN_19500 or HFBJIN_20565 or HFBJIN_23005 or HFBJIN_23210 or HFBJIN_23570 or HFBJIN_23730 or HFBJIN_24620 or HFBJIN_25475 | -
beta-D-Glucosyl-2-coumarinate glucohydrolase | H2O + beta-D-Glucosyl-2-coumarinate → beta-D-Glucose + 2-Coumarinate | cytosol | 3.2.1.21 | HFBJIN_19315 or HFBJIN_19500 or HFBJIN_20565 or HFBJIN_23005 or HFBJIN_23210 or HFBJIN_23570 or HFBJIN_23730 or HFBJIN_24620 or HFBJIN_25475 | -
beta-D-Glucosyl-2-coumarinate glucohydrolase | H2O + beta-D-Glucosyl-2-coumarinate → 2-Coumarinate + ALPHA-D-GLUCOSE | cytosol | 3.2.1.21 | HFBJIN_19315 or HFBJIN_19500 or HFBJIN_20565 or HFBJIN_23005 or HFBJIN_23210 or HFBJIN_23570 or HFBJIN_23730 or HFBJIN_24620 or HFBJIN_25475 | -
1,4-beta-D-Glucan glucohydrolase | H2O + Cellulose → beta-D-Glucose | cytosol | 3.2.1.21 | HFBJIN_19315 or HFBJIN_19500 or HFBJIN_20565 or HFBJIN_23005 or HFBJIN_23210 or HFBJIN_23570 or HFBJIN_23730 or HFBJIN_24620 or HFBJIN_25475 | -
Extracellular cellulose degradation | 499 H2O + Cellulose-e0 → 500 D-Glucose | extracellular space | 3.2.1.21 | HFBJIN_19315 or HFBJIN_19500 or HFBJIN_20565 or HFBJIN_23005 or HFBJIN_23210 or HFBJIN_23570 or HFBJIN_23730 or HFBJIN_24620 or HFBJIN_25475 | -